One subsystem of 2702.333 (emmamglass/bacterialvaginosis_interactions), a genome-scale metabolic model of Gardnerella vaginalis: 3 reactions and 3 genes.
The model file names no subsystems; reactions are grouped by the subsystem or pathway that their identifiers have in BiGG, VMH, KEGG or MetaCyc, so a group may be only a fragment of its pathway.
Identifiers like emt:CPZ25_004365 are KEGG genes, often of other species, which seem to stand in for this genome's matching genes.

1. 5,10-methylenetetrahydromethanopterin:glycine hydroxymethyltransferase, EC 2.1.2.-, 2.1.2.1
   H4MPT + L-Serine <=> 5,10-Methylenetetrahydromethanopterin + H2O + Glycine  (cytosol)
   Genes: emt:CPZ25_004365

2. carbon-monoxide,water:ferredoxin oxidoreductase, EC 1.2.7.4
   CO2 + 3 H+ + Reducedferredoxin <=> CO + H2O + Oxidizedferredoxin  (cytosol)
   Genes: cthm:CFE_0172

3. Fructose-Bisphosphate Aldolase, Putative, EC 4.1.2.13
   Glycerone-phosphate + Glyceraldehyde3-phosphate <=> D-fructose-1,6-bisphosphate  (cytosol)
   Genes: gva:HMPREF0424_0114

Subsystem: Methane metabolism